One subsystem of KBase model GCF_000027345.1, a genome-scale metabolic model of Mycoplasmoides pneumoniae M129: 4 reactions.
The model file names no subsystems; reactions are grouped by the subsystem or pathway that their identifiers have in BiGG, VMH, KEGG or MetaCyc, so a group may be only a fragment of its pathway.

reaction | equation | compartment | EC | gene rule | PMID
thiazole phosphate synthesis | ATP + L-Tyrosine + L-Cysteine + 1-deoxy-D-xylulose5-phosphate → H2O + CO2 + PPi + AMP + L-Alanine + 2 H+ + 4-Methyl-5--2-phosphoethyl-thiazole + 4-Hydroxy-benzylalcohol | cytosol | - | - | -
4-amino-2-methyl-5-phosphomethylpyrimidine synthetase | H2O + NAD + AIR → NADH + 2 Formate + 4 H+ + 4-Amino-5-phosphomethyl-2-methylpyrimidine | cytosol | - | - | -
2-Methyl-4-amino-5-hydroxymethylpyrimidine diphosphatase | Phosphate + 2 H+ + 4-Amino-5-phosphomethyl-2-methylpyrimidine → H2O + 4-Amino-2-methyl-5-diphosphomethylpyrimidine | cytosol | - | - | -
S-adenosylmethione:2-demethylmenaquinone methyltransferase | S-Adenosyl-L-methionine + 2-Demethylmenaquinone 8 → S-Adenosyl-homocysteine + H+ + Menaquinone 8 | cytosol | - | - | -

Subsystem: Cofactor and Prosthetic Group Biosynthesis